# Phospholipid Biosynthesis CL(14:0/16:1(9Z)/14:0/18:1(9Z)) (SMP0593460)

Organism: Escherichia coli O157:H7
Category: Metabolite Pathway / Metabolic

## Description
Phospholipids are membrane components in E. coli. The major phospholipids of E. coli are phosphatidylethanolamine, phosphatidylglycerol, and cardiolipin. All phospholipids contain sn-glycerol-3-phosphate esterified with fatty acids at the sn-1 and sn-2 positions. The reaction starts from a glycerone phosphate (dihydroxyacetone phosphate) produced in glycolysis. The glycerone phosphate is transformed into an sn-glycerol 3-phosphate (glycerol 3 phosphate) by NADPH-driven glycerol-3-phosphate dehydrogenase. sn-Glycerol 3-phosphate is transformed to a 1-acyl-sn-glycerol 3-phosphate (lysophosphatidic acid). This can be achieved by an sn-glycerol-3-phosphate acyltransferase that interacts either with a long-chain acyl-CoA or with an acyl-[acp]. The 1-acyl-sn-glycerol 3-phosphate is transformed into a 1,2-diacyl-sn-glycerol 3-phosphate (phosphatidic acid) through a 1-acylglycerol-3-phosphate O-acyltransferase. This compound is then converted into a CPD-diacylglycerol through a CTP phosphatidate cytididyltransferase. CPD-diacylglycerol can be transformed either into an L-1-phosphatidylserine or an L-1-phosphatidylglycerol-phosphate through a phosphatidylserine synthase or a phosphatidylglycerophosphate synthase, respectively. The L-1-phosphatidylserine transforms into L-1-phosphatidylethanolamine through a phosphatidylserine decarboxylase. On the other hand, L-1-phosphatidylglycerol-phosphate gets transformed into an L-1-phosphatidyl-glycerol through a phosphatidylglycerophosphatase. These 2 products combine to produce a cardiolipin and an ethanolamine. The L-1 phosphatidyl-glycerol can also interact with cardiolipin synthase resulting in a glycerol and a cardiolipin.

## References
PMID 8041620, PMID 9278503, PMID 16738553, PMID 10074094, PMID 6251087, PMID 6997313, PMID 1557036, PMID 2995358, PMID 2002065, PMID 9205837, PMID 3042771, PMID 7610040, PMID 3003065, PMID 8195097, PMID 9097040, PMID 2846511, PMID 8940025